One subsystem of Hyphomicrobium-nitrativorans (paromita98/RECONSTRUCTION-OF-GENOME-SCALE-METABOLIC-MODEL), a genome-scale metabolic model of Hyphomicrobium nitrativorans: 5 reactions and 4 genes.

1. L-arogenate hydro-lyase (decarboxylating; L-phenylalanine-forming), EC 4.2.1.51
   H+ + Pretyrosine -> CO2 + H2O + L-Phenylalanine  (cytosol)
   Genes: NC_022997_1_1110490_1109675

2. Chorismate pyruvatemutase, EC 5.4.99.5
   Chorismate -> Prephenate  (cytosol)
   Genes: NC_022997_1_2940882_2939584

3. prephenate hydro-lyase (decarboxylating; phenylpyruvate-forming), EC 4.2.1.51
   H+ + Prephenate -> CO2 + H2O + Phenylpyruvate  (cytosol)
   Genes: NC_022997_1_1110490_1109675

4. L-arogenate:2-oxoglutarate aminotransferase, EC 2.6.1.78
   Oxaloacetate + Pretyrosine <-> L-Aspartate + Prephenate  (cytosol)
   Genes: NC_022997_1_1834355_1835497 or NC_022997_1_1912872_1914077

5. L-arogenate:2-oxoglutarate aminotransferase, EC 2.6.1.79
   2-Oxoglutarate + Pretyrosine <-> L-Glutamate + Prephenate  (cytosol)
   Genes: NC_022997_1_1912872_1914077

Subsystem: L-phenylalanine biosynthesis II